Acarbose and validamycin biosynthesis - Pseudomonas aeruginosa RP73
KEGG pathway prp00525
Organism: Pseudomonas aeruginosa RP73 (Prokaryotes > Bacteria > other Gammaproteobacteria > Pseudomonas)
The steps and any description are KEGG's general ones. This genome's genes are matched to them by orthology.
Class: Metabolism > Biosynthesis of other secondary metabolites

Reactions:
* D-Glucose 1-phosphate => dTDP-glucose. dTTP + D-Glucose 1-phosphate <=> Diphosphate + dTDP-glucose (R02328, EC 2.7.7.24). Catalysed by glucose-1-phosphate thymidylyltransferase: M062_27230.
* dTDP-glucose => dTDP-4-oxo-6-deoxy-D-glucose. dTDP-glucose <=> dTDP-4-oxo-6-deoxy-D-glucose + H2O (R06513, EC 4.2.1.46). Catalysed by dTDP-glucose 4,6-dehydratase: M062_27220.
